One subsystem of genome-scale metabolic model for Pseudomonas aeruginosa PAO1 (medeirosfilho1/Integration-paeruginosa), a genome-scale metabolic model of Pseudomonas aeruginosa PAO1: 197 reactions and 230 genes (part 4 of 6).

84. Phosphatidylethanolamine export via ABC system (n-C18:0) (cytoplasm to periplasm)
   H2O [cytosol] + ATP [cytosol] + phosphatidylethanolamine dioctadecanoyl [cytosol] → ADP [cytosol] + Phosphate [cytosol] + H+ [cytosol] + phosphatidylethanolamine dioctadecanoyl [periplasm]
   Genes: msbA
   Note: PROTEIN_ASSOCIATION: MsbA
PROTEIN_CLASS: 3.6.3.-
SOURCE: Curation
DGR: -6.82
DGR_ERROR: 0.72
KEGG: null
METACYC: null
BIGG: PE180abcpp
IMO1056: null
KEGG_PATHWAY: null
METACYC_PATHWAY: null
MODELSEED_PATHWAY: null
REFERENCES: null

85. Phosphatidylethanolamine export via ABC system (n-C18:1) (cytoplasm to periplasm)
   H2O [cytosol] + ATP [cytosol] + phosphatidylethanolamine dioctadec-11-enoyl [cytosol] → ADP [cytosol] + Phosphate [cytosol] + H+ [cytosol] + phosphatidylethanolamine dioctadec-11-enoyl [periplasm]
   Genes: msbA
   Note: PROTEIN_ASSOCIATION: MsbA
PROTEIN_CLASS: 3.6.3.-
SOURCE: Curation
DGR: -6.82
DGR_ERROR: 0.72
KEGG: null
METACYC: null
BIGG: PE181abcpp
IMO1056: null
KEGG_PATHWAY: null
METACYC_PATHWAY: null
MODELSEED_PATHWAY: null
REFERENCES: null

86. Phosphatidylglycerol export via ABC system (n-C12:0) (cytoplasm to periplasm)
   H2O [cytosol] + ATP [cytosol] + Phosphatidylglycerol didodecanoyl [cytosol] → ADP [cytosol] + Phosphate [cytosol] + H+ [cytosol] + Phosphatidylglycerol didodecanoyl [periplasm]
   Genes: msbA
   Note: PROTEIN_ASSOCIATION: MsbA
PROTEIN_CLASS: 3.6.3.-
SOURCE: Curation
DGR: -6.82
DGR_ERROR: 0.72
KEGG: null
METACYC: null
BIGG: PG120abcpp
IMO1056: null
KEGG_PATHWAY: null
METACYC_PATHWAY: null
MODELSEED_PATHWAY: null
REFERENCES: null

87. Phosphatidylglycerol export via ABC system (n-C14:0) (cytoplasm to periplasm)
   H2O [cytosol] + ATP [cytosol] + Phosphatidylglycerol ditetradecanoyl [cytosol] → ADP [cytosol] + Phosphate [cytosol] + H+ [cytosol] + Phosphatidylglycerol ditetradecanoyl [periplasm]
   Genes: msbA
   Note: PROTEIN_ASSOCIATION: MsbA
PROTEIN_CLASS: 3.6.3.-
SOURCE: Curation
DGR: -6.82
DGR_ERROR: 0.72
KEGG: null
METACYC: null
BIGG: PG140abcpp
IMO1056: null
KEGG_PATHWAY: null
METACYC_PATHWAY: null
MODELSEED_PATHWAY: null
REFERENCES: null

88. Phosphatidylglycerol export via ABC system (n-C14:1) (cytoplasm to periplasm)
   H2O [cytosol] + ATP [cytosol] + Phosphatidylglycerol ditetradec-7-enoyl [cytosol] → ADP [cytosol] + Phosphate [cytosol] + H+ [cytosol] + Phosphatidylglycerol ditetradec-7-enoyl [periplasm]
   Genes: msbA
   Note: PROTEIN_ASSOCIATION: MsbA
PROTEIN_CLASS: 3.6.3.-
SOURCE: Curation
DGR: -6.82
DGR_ERROR: 0.72
KEGG: null
METACYC: null
BIGG: PG141abcpp
IMO1056: null
KEGG_PATHWAY: null
METACYC_PATHWAY: null
MODELSEED_PATHWAY: null
REFERENCES: null

89. Phosphatidylglycerol export via ABC system (n-C16:0) (cytoplasm to periplasm)
   H2O [cytosol] + ATP [cytosol] + Phosphatidylglycerol dihexadecanoyl [cytosol] → ADP [cytosol] + Phosphate [cytosol] + H+ [cytosol] + Phosphatidylglycerol dihexadecanoyl [periplasm]
   Genes: msbA
   Note: PROTEIN_ASSOCIATION: MsbA
PROTEIN_CLASS: 3.6.3.-
SOURCE: Curation
DGR: -6.82
DGR_ERROR: 0.72
KEGG: null
METACYC: null
BIGG: PG160abcpp
IMO1056: null
KEGG_PATHWAY: null
METACYC_PATHWAY: null
MODELSEED_PATHWAY: null
REFERENCES: null

90. Phosphatidylglycerol export via ABC system (n-C16:1) (cytoplasm to periplasm)
   H2O [cytosol] + ATP [cytosol] + Phosphatidylglycerol dihexadec-9-enoyl [cytosol] → ADP [cytosol] + Phosphate [cytosol] + H+ [cytosol] + Phosphatidylglycerol dihexadec-9-enoyl [periplasm]
   Genes: msbA
   Note: PROTEIN_ASSOCIATION: MsbA
PROTEIN_CLASS: 3.6.3.-
SOURCE: Curation
DGR: -6.82
DGR_ERROR: 0.72
KEGG: null
METACYC: null
BIGG: PG161abcpp
IMO1056: null
KEGG_PATHWAY: null
METACYC_PATHWAY: null
MODELSEED_PATHWAY: null
REFERENCES: null

91. Phosphatidylglycerol export via ABC system (n-C18:0) (cytoplasm to periplasm)
   H2O [cytosol] + ATP [cytosol] + Phosphatidylglycerol dioctadecanoyl [cytosol] → ADP [cytosol] + Phosphate [cytosol] + H+ [cytosol] + Phosphatidylglycerol dioctadecanoyl [periplasm]
   Genes: msbA
   Note: PROTEIN_ASSOCIATION: MsbA
PROTEIN_CLASS: 3.6.3.-
SOURCE: Curation
DGR: -6.82
DGR_ERROR: 0.72
KEGG: null
METACYC: null
BIGG: PG180abcpp
IMO1056: null
KEGG_PATHWAY: null
METACYC_PATHWAY: null
MODELSEED_PATHWAY: null
REFERENCES: null

92. Phosphatidylglycerol export via ABC system (n-C18:1) (cytoplasm to periplasm)
   H2O [cytosol] + ATP [cytosol] + Phosphatidylglycerol dioctadec-11-enoyl [cytosol] → ADP [cytosol] + Phosphate [cytosol] + H+ [cytosol] + Phosphatidylglycerol dioctadec-11-enoyl [periplasm]
   Genes: msbA
   Note: PROTEIN_ASSOCIATION: MsbA
PROTEIN_CLASS: 3.6.3.-
SOURCE: Curation
DGR: -6.82
DGR_ERROR: 0.72
KEGG: null
METACYC: null
BIGG: PG181abcpp
IMO1056: null
KEGG_PATHWAY: null
METACYC_PATHWAY: null
MODELSEED_PATHWAY: null
REFERENCES: null

93. Phosphatidylglycerophosphate export via ABC system (n-C12:0) (cytoplasm to periplasm)
   H2O [cytosol] + ATP [cytosol] + Phosphatidylglycerophosphate didodecanoyl [cytosol] → ADP [cytosol] + Phosphate [cytosol] + H+ [cytosol] + Phosphatidylglycerophosphate didodecanoyl [periplasm]
   Genes: msbA
   Note: PROTEIN_ASSOCIATION: MsbA
PROTEIN_CLASS: 3.6.3.-
SOURCE: Curation
DGR: -6.82
DGR_ERROR: 0.72
KEGG: null
METACYC: null
BIGG: PGP120abcpp
IMO1056: null
KEGG_PATHWAY: null
METACYC_PATHWAY: null
MODELSEED_PATHWAY: null
REFERENCES: null

94. Phosphatidylglycerophosphate export via ABC system (n-C14:0) (cytoplasm to periplasm)
   H2O [cytosol] + ATP [cytosol] + Phosphatidylglycerophosphate ditetradecanoyl [cytosol] → ADP [cytosol] + Phosphate [cytosol] + H+ [cytosol] + Phosphatidylglycerophosphate ditetradecanoyl [periplasm]
   Genes: msbA
   Note: PROTEIN_ASSOCIATION: MsbA
PROTEIN_CLASS: 3.6.3.-
SOURCE: Curation
DGR: -6.82
DGR_ERROR: 0.72
KEGG: null
METACYC: null
BIGG: PGP140abcpp
IMO1056: null
KEGG_PATHWAY: null
METACYC_PATHWAY: null
MODELSEED_PATHWAY: null
REFERENCES: null

95. Phosphatidylglycerophosphate export via ABC system (n-C14:1) (cytoplasm to periplasm)
   H2O [cytosol] + ATP [cytosol] + Phosphatidylglycerophosphate ditetradec-7-enoyl [cytosol] → ADP [cytosol] + Phosphate [cytosol] + H+ [cytosol] + Phosphatidylglycerophosphate ditetradec-7-enoyl [periplasm]
   Genes: msbA
   Note: PROTEIN_ASSOCIATION: MsbA
PROTEIN_CLASS: 3.6.3.-
SOURCE: Curation
DGR: -6.82
DGR_ERROR: 0.72
KEGG: null
METACYC: null
BIGG: PGP141abcpp
IMO1056: null
KEGG_PATHWAY: null
METACYC_PATHWAY: null
MODELSEED_PATHWAY: null
REFERENCES: null

96. Phosphatidylglycerophosphate export via ABC system (n-C16:0) (cytoplasm to periplasm)
   H2O [cytosol] + ATP [cytosol] + Phosphatidylglycerophosphate dihexadecanoyl [cytosol] → ADP [cytosol] + Phosphate [cytosol] + H+ [cytosol] + Phosphatidylglycerophosphate dihexadecanoyl [periplasm]
   Genes: msbA
   Note: PROTEIN_ASSOCIATION: MsbA
PROTEIN_CLASS: 3.6.3.-
SOURCE: Curation
DGR: -6.82
DGR_ERROR: 0.72
KEGG: null
METACYC: null
BIGG: PGP160abcpp
IMO1056: null
KEGG_PATHWAY: null
METACYC_PATHWAY: null
MODELSEED_PATHWAY: null
REFERENCES: null

97. Phosphatidylglycerophosphate export via ABC system (n-C16:1) (cytoplasm to periplasm)
   H2O [cytosol] + ATP [cytosol] + Phosphatidylglycerophosphate dihexadec-9-enoyl [cytosol] → ADP [cytosol] + Phosphate [cytosol] + H+ [cytosol] + Phosphatidylglycerophosphate dihexadec-9-enoyl [periplasm]
   Genes: msbA
   Note: PROTEIN_ASSOCIATION: MsbA
PROTEIN_CLASS: 3.6.3.-
SOURCE: Curation
DGR: -6.82
DGR_ERROR: 0.72
KEGG: null
METACYC: null
BIGG: PGP161abcpp
IMO1056: null
KEGG_PATHWAY: null
METACYC_PATHWAY: null
MODELSEED_PATHWAY: null
REFERENCES: null

98. Phosphatidylglycerophosphate export via ABC system (n-C18:0) (cytoplasm to periplasm)
   H2O [cytosol] + ATP [cytosol] + Phosphatidylglycerophosphate dioctadecanoyl [cytosol] → ADP [cytosol] + Phosphate [cytosol] + H+ [cytosol] + Phosphatidylglycerophosphate dioctadecanoyl [periplasm]
   Genes: msbA
   Note: PROTEIN_ASSOCIATION: MsbA
PROTEIN_CLASS: 3.6.3.-
SOURCE: Curation
DGR: -6.82
DGR_ERROR: 0.72
KEGG: null
METACYC: null
BIGG: PGP180abcpp
IMO1056: null
KEGG_PATHWAY: null
METACYC_PATHWAY: null
MODELSEED_PATHWAY: null
REFERENCES: null

99. Phosphatidylglycerophosphate export via ABC system (n-C18:1) (cytoplasm to periplasm)
   H2O [cytosol] + ATP [cytosol] + Phosphatidylglycerophosphate dioctadec-11-enoyl [cytosol] → ADP [cytosol] + Phosphate [cytosol] + H+ [cytosol] + Phosphatidylglycerophosphate dioctadec-11-enoyl [periplasm]
   Genes: msbA
   Note: PROTEIN_ASSOCIATION: MsbA
PROTEIN_CLASS: 3.6.3.-
SOURCE: Curation
DGR: -6.82
DGR_ERROR: 0.72
KEGG: null
METACYC: null
BIGG: PGP181abcpp
IMO1056: null
KEGG_PATHWAY: null
METACYC_PATHWAY: null
MODELSEED_PATHWAY: null
REFERENCES: null

100. ATP synthase (four protons for one ATP) (cytoplasm to periplasm, reversible), EC 3.6.3.14, 7.1.2.2
   H2O [cytosol] + ATP [cytosol] + 3 H+ [cytosol] ⇌ ADP [cytosol] + Phosphate [cytosol] + 4 H+ [periplasm]
   Genes: atpC and atpD and atpG and atpA and atpH and atpF and atpE and atpB
   Note: PROTEIN_ASSOCIATION: AtpC and AtpD and AtpG and AtpA and AtpH and AtpF and AtpE and AtpB
PROTEIN_CLASS: 3.6.3.14
SOURCE: iMO1056|Opt208964
DGR: -6.82
DGR_ERROR: 0.72
KEGG: null
METACYC: ATPSYN-RXN.ce
BIGG: ATPS4r
IMO1056: ATPS4r
KEGG_PATHWAY: null
METACYC_PATHWAY: Biosynthesis|DENOVOPURINE2-PWY|Nucleotide-Biosynthesis|PRPP-PWY|PUR-NUC-SYN|PWY-6126|Purine-Nucleotide-De-Novo-Biosynthesis
MODELSEED_PATHWAY: null
REFERENCES: null

101. Stachydrine import via ABC system (periplasm to cytosol, irreversible)
   H2O [cytosol] + ATP [cytosol] + Stachydrine [periplasm] → ADP [cytosol] + Phosphate [cytosol] + H+ [cytosol] + Stachydrine [cytosol]
   Genes: (PA0030 and PA5094 and PA5095) or (PA0030 and PA5094 and PA5377) or (PA0030 and PA5095 and PA5376) or (PA0030 and PA5376 and PA5377) or (PA3236 and PA5094 and PA5095) or (PA3236 and PA5094 and PA5377) or (PA3236 and PA5095 and PA5376) or (PA3236 and PA5376 and PA5377) or (PA3888 and PA3889 and PA3891) or (PA3889 and PA3890 and PA3891) or (PA5094 and PA5095 and PA5096) or (PA5094 and PA5095 and PA5103) or (PA5094 and PA5095 and PA5378) or (PA5094 and PA5095 and PA5388) or (PA5094 and PA5096 and PA5377) or (PA5094 and PA5103 and PA5377) or (PA5094 and PA5377 and PA5378) or (PA5094 and PA5377 and PA5388) or (PA5095 and PA5096 and PA5376) or (PA5095 and PA5103 and PA5376) or (PA5095 and PA5376 and PA5378) or (PA5095 and PA5376 and PA5388) or (PA5096 and PA5376 and PA5377) or (PA5103 and PA5376 and PA5377) or (PA5376 and PA5377 and PA5378) or (PA5376 and PA5377 and PA5388)
   Note: PROTEIN_ASSOCIATION: ((PA5096 or PA0030 or PA5103 or PA5378 or PA5388 or PA3236) and (PA5095 or PA5377) and (PA5094 or PA5376)) or (PA3889 and (PA3890 or PA3888) and PA3891)
PROTEIN_CLASS: 3.A.1.12
SOURCE: iMO1056
DGR: -6.817
DGR_ERROR: 0.717554
KEGG: null
METACYC: null
BIGG: null
IMO1056: PROLBabc
KEGG_PATHWAY: null
METACYC_PATHWAY: null
MODELSEED_PATHWAY: null
REFERENCES: null

102. L-asparagine import via ABC system (periplasm to cytoplasm, irreversible), EC 3.6.3.21
   H2O [cytosol] + ATP [cytosol] + L-Asparagine [periplasm] → ADP [cytosol] + Phosphate [cytosol] + H+ [cytosol] + L-Asparagine [cytosol]
   Genes: null
   Note: PROTEIN_ASSOCIATION: null
PROTEIN_CLASS: 3.6.3.21
SOURCE: iMO1056
DGR: -6.82
DGR_ERROR: 0.72
KEGG: null
METACYC: 3.6.3.21-RXN.ce.metaexp.ASN_ASN
BIGG: ASNabc
IMO1056: ASNabc
KEGG_PATHWAY: null
METACYC_PATHWAY: null
MODELSEED_PATHWAY: null
REFERENCES: null

103. Cob(1)alamin import via ABC system (periplasm to cytoplasm, irreversible), EC 3.6.3.33
   H2O [cytosol] + ATP [cytosol] + Cbl [periplasm] → ADP [cytosol] + Phosphate [cytosol] + H+ [cytosol] + Cbl [cytosol]
   Genes: PA2912 and PA4045
   Note: PROTEIN_ASSOCIATION: PA2912 and PA4045
PROTEIN_CLASS: 3.A.1.13
SOURCE: Opt208964
DGR: -6.82
DGR_ERROR: 0.72
KEGG: null
METACYC: 3.6.3.33-RXN.ce.metaexp.COB-I-ALAMIN_COB-I-ALAMIN
BIGG: CBL1abc
IMO1056: null
KEGG_PATHWAY: null
METACYC_PATHWAY: null
MODELSEED_PATHWAY: null
REFERENCES: null

104. Potassium import via ABC transporter (periplasm to cytoplasm, irreversible), EC 3.6.3.10, 3.6.3.12, 7.2.2.d
   H2O [cytosol] + ATP [cytosol] + K+ [periplasm] → ADP [cytosol] + Phosphate [cytosol] + H+ [cytosol] + K+ [cytosol]
   Genes: kdpA and kdpB and kdpC
   Note: PROTEIN_ASSOCIATION: KdpA and KdpB and KdpC
PROTEIN_CLASS: 3.A.3.7
SOURCE: iMO1056|Opt208964
DGR: -6.82
DGR_ERROR: 0.72
KEGG: null
METACYC: 3.6.3.10-RXN.ce|3.6.3.12-RXN.ce
BIGG: Kabc
IMO1056: Kabc
KEGG_PATHWAY: null
METACYC_PATHWAY: null
MODELSEED_PATHWAY: null
REFERENCES: null

105. L-Alanine import via ABC system (periplasm to cytoplasm, irreversible), EC 3.6.3.22
   H2O [cytosol] + ATP [cytosol] + L-Alanine [periplasm] → ADP [cytosol] + Phosphate [cytosol] + L-Alanine [cytosol] + H+ [cytosol]
   Genes: braG and braF and braE and braD and braC
   Note: PROTEIN_ASSOCIATION: BraF and BraG and BraE and BraC and BraD
PROTEIN_CLASS: 3.A.1.4
SOURCE: iMO1056
DGR: -6.82
DGR_ERROR: 0.72
KEGG: null
METACYC: 3.6.3.22-RXN.ce.metaexp.L-ALPHA-ALANINE_L-ALPHA-ALANINE
BIGG: ALAabc
IMO1056: ALAabc
KEGG_PATHWAY: null
METACYC_PATHWAY: null
MODELSEED_PATHWAY: null
REFERENCES: null

106. Mercury (Hg+2) export via ABC system (cytoplasm to periplasm, irreversible)
   H2O [cytosol] + ATP [cytosol] + Hg2+ [cytosol] → ADP [cytosol] + Phosphate [cytosol] + H+ [cytosol] + Hg2+ [periplasm]
   Genes: (PA3690) or (PA3920)
   Note: PROTEIN_ASSOCIATION: PA3690 or PA3920
PROTEIN_CLASS: 3.A.3.6
SOURCE: Opt208964
DGR: -6.817
DGR_ERROR: 0.717554
KEGG: null
METACYC: null
BIGG: null
IMO1056: null
KEGG_PATHWAY: null
METACYC_PATHWAY: null
MODELSEED_PATHWAY: null
REFERENCES: null

107. Lead (Pb+2) export via ABC system (cytoplasm to periplasm, irreversible)
   H2O [cytosol] + ATP [cytosol] + Pb [cytosol] → ADP [cytosol] + Phosphate [cytosol] + H+ [cytosol] + Pb [periplasm]
   Genes: (PA3690) or (PA3920)
   Note: PROTEIN_ASSOCIATION: PA3690 or PA3920
PROTEIN_CLASS: 3.A.3.6
SOURCE: Opt208964
DGR: -6.817
DGR_ERROR: 0.717554
KEGG: null
METACYC: null
BIGG: null
IMO1056: null
KEGG_PATHWAY: null
METACYC_PATHWAY: null
MODELSEED_PATHWAY: null
REFERENCES: null

108. Calcium import via ABC system (periplasm to cytoplasm, reversible), EC 3.6.3.-
   H2O [cytosol] + ATP [cytosol] + Ca2+ [periplasm] → ADP [cytosol] + Phosphate [cytosol] + Ca2+ [cytosol] + H+ [cytosol]
   Genes: null
   Note: PROTEIN_ASSOCIATION: null
PROTEIN_CLASS: null
SOURCE: Opt208964
DGR: -6.82
DGR_ERROR: 0.72
KEGG: null
METACYC: null
BIGG: CA2abc
IMO1056: null
KEGG_PATHWAY: null
METACYC_PATHWAY: null
MODELSEED_PATHWAY: null
REFERENCES: null

109. Magnesium import via ABC system (periplasm to cytoplasm, irreversible), EC 3.6.3.2, 7.2.2.m
   H2O [cytosol] + ATP [cytosol] + Mg [periplasm] → ADP [cytosol] + Phosphate [cytosol] + H+ [cytosol] + Mg [cytosol]
   Genes: null
   Note: PROTEIN_ASSOCIATION: null
PROTEIN_CLASS: 3.6.3.2
SOURCE: iMO1056|Opt208964
DGR: -6.82
DGR_ERROR: 0.72
KEGG: null
METACYC: 3.6.3.2-RXN.ce
BIGG: MG2abc|MG2abci|MGt|Mg2abc
IMO1056: MG2abci
KEGG_PATHWAY: null
METACYC_PATHWAY: null
MODELSEED_PATHWAY: null
REFERENCES: null

110. L-serine import via ABC system (periplasm to cytoplasm, irreversible), EC 3.6.3.21
   H2O [cytosol] + ATP [cytosol] + L-Serine [periplasm] → ADP [cytosol] + Phosphate [cytosol] + L-Serine [cytosol] + H+ [cytosol]
   Genes: null
   Note: PROTEIN_ASSOCIATION: null
PROTEIN_CLASS: 3.6.3.21
SOURCE: iMO1056
DGR: -6.82
DGR_ERROR: 0.72
KEGG: null
METACYC: 3.6.3.21-RXN.ce.metaexp.SER_SER
BIGG: SERabc
IMO1056: SERabc
KEGG_PATHWAY: null
METACYC_PATHWAY: null
MODELSEED_PATHWAY: null
REFERENCES: null

111. Choline sulfate import via ABC system (periplasm to cytosol, irreversible)
   H2O [cytosol] + ATP [cytosol] + Choline sulfate [periplasm] → ADP [cytosol] + Phosphate [cytosol] + H+ [cytosol] + Choline sulfate [cytosol]
   Genes: (PA0030 and PA5094 and PA5095) or (PA0030 and PA5094 and PA5377) or (PA0030 and PA5095 and PA5376) or (PA0030 and PA5376 and PA5377) or (PA3236 and PA5094 and PA5095) or (PA3236 and PA5094 and PA5377) or (PA3236 and PA5095 and PA5376) or (PA3236 and PA5376 and PA5377) or (PA3888 and PA3889 and PA3891) or (PA3889 and PA3890 and PA3891) or (PA5094 and PA5095 and PA5096) or (PA5094 and PA5095 and PA5103) or (PA5094 and PA5095 and PA5378) or (PA5094 and PA5095 and PA5388) or (PA5094 and PA5096 and PA5377) or (PA5094 and PA5103 and PA5377) or (PA5094 and PA5377 and PA5378) or (PA5094 and PA5377 and PA5388) or (PA5095 and PA5096 and PA5376) or (PA5095 and PA5103 and PA5376) or (PA5095 and PA5376 and PA5378) or (PA5095 and PA5376 and PA5388) or (PA5096 and PA5376 and PA5377) or (PA5103 and PA5376 and PA5377) or (PA5376 and PA5377 and PA5378) or (PA5376 and PA5377 and PA5388)
   Note: PROTEIN_ASSOCIATION: ((PA5096 or PA0030 or PA5103 or PA5378 or PA5388 or PA3236) and (PA5095 or PA5377) and (PA5094 or PA5376)) or (PA3889 and (PA3890 or PA3888) and PA3891)
PROTEIN_CLASS: 3.A.1.12
SOURCE: Curation
DGR: -6.817
DGR_ERROR: 0.717554
KEGG: null
METACYC: null
BIGG: null
IMO1056: null
KEGG_PATHWAY: null
METACYC_PATHWAY: null
MODELSEED_PATHWAY: null
REFERENCES: null

112. Gly-Cys-L import via ABC system (periplasm to cytoplasm, irreversible), EC 3.A.1.5.-
   H2O [cytosol] + ATP [cytosol] + Gly-Cys [periplasm] → ADP [cytosol] + Phosphate [cytosol] + Gly-Cys [cytosol]
   Genes: (PA4496 and PA4503 and PA4504 and PA4505 and PA4506) or (PA4500 and PA4503 and PA4504 and PA4505 and PA4506) or (PA4502 and PA4503 and PA4504 and PA4505 and PA4506)
   Note: PROTEIN_ASSOCIATION: (PA4496 or PA4500 or PA4502) and PA4503 and PA4504 and PA4505 and PA4506
PROTEIN_CLASS: 3.A.1.5
SOURCE: Opt208964
DGR: 2.713
DGR_ERROR: 0.717554
KEGG: null
METACYC: null
BIGG: null
IMO1056: null
KEGG_PATHWAY: null
METACYC_PATHWAY: null
MODELSEED_PATHWAY: null
REFERENCES: null

113. Gly-Leu-L import via ABC system (periplasm to cytoplasm, irreversible), EC 3.A.1.5.-
   H2O [cytosol] + ATP [cytosol] + Gly-Leu [periplasm] → ADP [cytosol] + Phosphate [cytosol] + Gly-Leu [cytosol]
   Genes: (PA4496 and PA4503 and PA4504 and PA4505 and PA4506) or (PA4500 and PA4503 and PA4504 and PA4505 and PA4506) or (PA4502 and PA4503 and PA4504 and PA4505 and PA4506)
   Note: PROTEIN_ASSOCIATION: (PA4496 or PA4500 or PA4502) and PA4503 and PA4504 and PA4505 and PA4506
PROTEIN_CLASS: 3.A.1.5
SOURCE: Opt208964
DGR: 2.713
DGR_ERROR: 0.717554
KEGG: null
METACYC: null
BIGG: null
IMO1056: null
KEGG_PATHWAY: null
METACYC_PATHWAY: null
MODELSEED_PATHWAY: null
REFERENCES: null

114. Gly-Phe-L import via ABC system (periplasm to cytoplasm, irreversible), EC 3.A.1.5.-
   H2O [cytosol] + ATP [cytosol] + Gly-Phe [periplasm] → ADP [cytosol] + Phosphate [cytosol] + Gly-Phe [cytosol]
   Genes: (PA4496 and PA4503 and PA4504 and PA4505 and PA4506) or (PA4500 and PA4503 and PA4504 and PA4505 and PA4506) or (PA4502 and PA4503 and PA4504 and PA4505 and PA4506)
   Note: PROTEIN_ASSOCIATION: (PA4496 or PA4500 or PA4502) and PA4503 and PA4504 and PA4505 and PA4506
PROTEIN_CLASS: 3.A.1.5
SOURCE: Opt208964
DGR: 2.713
DGR_ERROR: 0.717554
KEGG: null
METACYC: null
BIGG: null
IMO1056: null
KEGG_PATHWAY: null
METACYC_PATHWAY: null
MODELSEED_PATHWAY: null
REFERENCES: null

115. Gly-Tyr-L import via ABC system (periplasm to cytoplasm, irreversible), EC 3.A.1.5.-
   H2O [cytosol] + ATP [cytosol] + Gly-Tyr [periplasm] → ADP [cytosol] + Phosphate [cytosol] + Gly-Tyr [cytosol]
   Genes: (PA4496 and PA4503 and PA4504 and PA4505 and PA4506) or (PA4500 and PA4503 and PA4504 and PA4505 and PA4506) or (PA4502 and PA4503 and PA4504 and PA4505 and PA4506)
   Note: PROTEIN_ASSOCIATION: (PA4496 or PA4500 or PA4502) and PA4503 and PA4504 and PA4505 and PA4506
PROTEIN_CLASS: 3.A.1.5
SOURCE: Opt208964
DGR: 2.713
DGR_ERROR: 0.717554
KEGG: null
METACYC: null
BIGG: null
IMO1056: null
KEGG_PATHWAY: null
METACYC_PATHWAY: null
MODELSEED_PATHWAY: null
REFERENCES: null

116. 4-Aminobutyrate import via ABC system (periplasm to cytosol, irreversible)
   H2O [cytosol] + ATP [cytosol] + GABA [periplasm] → ADP [cytosol] + Phosphate [cytosol] + H+ [cytosol] + GABA [cytosol]
   Genes: (braG and braF and braE and braD and braC) or (braG and braF and braE and braD and amiC) or (braG and braF and braE and braD and PA4913) or (braG and braF and braE and braC and PA4912) or (braG and braF and braE and amiC and PA4912) or (braG and braF and braE and PA4912 and PA4913) or (braG and braF and braD and braC and PA4911) or (braG and braF and braD and amiC and PA4911) or (braG and braF and braD and PA4911 and PA4913) or (braG and braF and braC and PA4911 and PA4912) or (braG and braF and amiC and PA4911 and PA4912) or (braG and braF and PA4911 and PA4912 and PA4913) or (braG and braE and braD and braC and PA4910) or (braG and braE and braD and amiC and PA4910) or (braG and braE and braD and PA4910 and PA4913) or (braG and braE and braC and PA4910 and PA4912) or (braG and braE and amiC and PA4910 and PA4912) or (braG and braE and PA4910 and PA4912 and PA4913) or (braG and braD and braC and PA4910 and PA4911) or (braG and braD and amiC and PA4910 and PA4911) or (braG and braD and PA4910 and PA4911 and PA4913) or (braG and braC and PA4910 and PA4911 and PA4912) or (braG and amiC and PA4910 and PA4911 and PA4912) or (braG and PA4910 and PA4911 and PA4912 and PA4913) or (braF and braE and braD and braC and PA4909) or (braF and braE and braD and amiC and PA4909) or (braF and braE and braD and PA4909 and PA4913) or (braF and braE and braC and PA4909 and PA4912) or (braF and braE and amiC and PA4909 and PA4912) or (braF and braE and PA4909 and PA4912 and PA4913) or (braF and braD and braC and PA4909 and PA4911) or (braF and braD and amiC and PA4909 and PA4911) or (braF and braD and PA4909 and PA4911 and PA4913) or (braF and braC and PA4909 and PA4911 and PA4912) or (braF and amiC and PA4909 and PA4911 and PA4912) or (braF and PA4909 and PA4911 and PA4912 and PA4913) or (braE and braD and braC and PA4909 and PA4910) or (braE and braD and amiC and PA4909 and PA4910) or (braE and braD and PA4909 and PA4910 and PA4913) or (braE and braC and PA4909 and PA4910 and PA4912) or (braE and amiC and PA4909 and PA4910 and PA4912) or (braE and PA4909 and PA4910 and PA4912 and PA4913) or (braD and braC and PA4909 and PA4910 and PA4911) or (braD and amiC and PA4909 and PA4910 and PA4911) or (braD and PA4909 and PA4910 and PA4911 and PA4913) or (braC and PA4909 and PA4910 and PA4911 and PA4912) or (amiC and PA4909 and PA4910 and PA4911 and PA4912) or (PA4909 and PA4910 and PA4911 and PA4912 and PA4913)
   Note: PROTEIN_ASSOCIATION: (BraC or PA4913 or AmiC) and (BraD or PA4912) and (BraE or PA4911) and (BraF or PA4910) and (BraG or PA4909)
PROTEIN_CLASS: 3.A.1.4
SOURCE: iMO1056
DGR: -6.817
DGR_ERROR: 0.717554
KEGG: null
METACYC: null
BIGG: null
IMO1056: 3ABUTabc
KEGG_PATHWAY: null
METACYC_PATHWAY: null
MODELSEED_PATHWAY: null
REFERENCES: null

117. Aerobactin import via ABC system (periplasm to cytoplasm, irreversible)
   H2O [cytosol] + ATP [cytosol] + Aerobactin [periplasm] → ADP [cytosol] + Phosphate [cytosol] + H+ [cytosol] + Aerobactin [cytosol]
   Genes: null
   Note: PROTEIN_ASSOCIATION: null
PROTEIN_CLASS: null
SOURCE: iMO1056
DGR: -6.817
DGR_ERROR: 0.717554
KEGG: null
METACYC: null
BIGG: null
IMO1056: ABTNabc
KEGG_PATHWAY: null
METACYC_PATHWAY: null
MODELSEED_PATHWAY: null
REFERENCES: null

118. N-Formyl-L-methionine import via ABC system (periplasm to cytosol, irreversible)
   H2O [cytosol] + ATP [cytosol] + N-Formyl-L-methionine [periplasm] → ADP [cytosol] + Phosphate [cytosol] + H+ [cytosol] + N-Formyl-L-methionine [cytosol]
   Genes: (PA2349 and PA2350 and PA2351) or (PA2349 and PA2350 and PA5504) or (PA2349 and PA2351 and PA5503) or (PA2349 and PA5503 and PA5504) or (PA2350 and PA2351 and PA3931) or (PA2350 and PA2351 and PA5505) or (PA2350 and PA3931 and PA5504) or (PA2350 and PA5504 and PA5505) or (PA2351 and PA3931 and PA5503) or (PA2351 and PA5503 and PA5505) or (PA3931 and PA5503 and PA5504) or (PA5503 and PA5504 and PA5505)
   Note: PROTEIN_ASSOCIATION: (PA5505 or PA3931 or PA2349) and (PA2351 or PA5504) and (PA5503 or PA2350)
PROTEIN_CLASS: 3.A.1.24
SOURCE: iMO1056
DGR: -6.817
DGR_ERROR: 0.717554
KEGG: null
METACYC: null
BIGG: null
IMO1056: FMETabc
KEGG_PATHWAY: null
METACYC_PATHWAY: null
MODELSEED_PATHWAY: null
REFERENCES: null

119. H+/K+-exchanging ATPase (periplasm to cytoplasm, irreversible)
   H2O [cytosol] + ATP [cytosol] + H+ [cytosol] + K+ [periplasm] → ADP [cytosol] + Phosphate [cytosol] + K+ [cytosol] + 2 H+ [periplasm]
   Genes: null
   Note: PROTEIN_ASSOCIATION: null
PROTEIN_CLASS: null
SOURCE: iMO1056
DGR: -6.817
DGR_ERROR: 0.717554
KEGG: null
METACYC: null
BIGG: null
IMO1056: HKatp
KEGG_PATHWAY: null
METACYC_PATHWAY: null
MODELSEED_PATHWAY: null
REFERENCES: null

120. D-Mannose import via ABC system (periplasm to cytoplasm, irreversible)
   H2O [cytosol] + ATP [cytosol] + D-Mannose [periplasm] → ADP [cytosol] + Phosphate [cytosol] + H+ [cytosol] + D-Mannose [cytosol]
   Genes: PA2338 and PA2339 and PA2340 and PA2341 and PA3187
   Note: PROTEIN_ASSOCIATION: PA2338 and PA2339 and PA2340 and PA2341 and PA3187
PROTEIN_CLASS: 3.A.1.1.5
SOURCE: iMO1056
DGR: -6.817
DGR_ERROR: 0.717554
KEGG: null
METACYC: null
BIGG: null
IMO1056: MANabc
KEGG_PATHWAY: null
METACYC_PATHWAY: null
MODELSEED_PATHWAY: null
REFERENCES: null

121. D-Mannitol import via ABC system (periplasm to cytoplasm, irreversible)
   H2O [cytosol] + ATP [cytosol] + D-Mannitol [periplasm] → ADP [cytosol] + Phosphate [cytosol] + H+ [cytosol] + D-Mannitol [cytosol]
   Genes: PA2338 and PA2339 and PA2340 and PA2341 and PA3187
   Note: PROTEIN_ASSOCIATION: PA2338 and PA2339 and PA2340 and PA2341 and PA3187
PROTEIN_CLASS: 3.A.1.1.5
SOURCE: iMO1056
DGR: -6.82
DGR_ERROR: 0.72
KEGG: null
METACYC: TRANS-RXNAVI-26732.ce.brachyexp.MANNITOL_MANNITOL
BIGG: null
IMO1056: MNLabc
KEGG_PATHWAY: null
METACYC_PATHWAY: null
MODELSEED_PATHWAY: null
REFERENCES: null

122. Peptide import via ABC system (periplasm to cytoplasm, irreversible)
   H2O [cytosol] + ATP [cytosol] + Peptide [periplasm] → ADP [cytosol] + Phosphate [cytosol] + H+ [cytosol] + Peptide [cytosol]
   Genes: (PA1807 and PA1808 and PA1809 and PA1810) or (PA1807 and PA1808 and PA1809 and PA1811) or (PA1807 and PA1808 and PA1809 and PA2058) or (PA1807 and PA1808 and PA1810 and PA2059) or (PA1807 and PA1808 and PA1811 and PA2059) or (PA1807 and PA1808 and PA2058 and PA2059) or (PA1807 and PA1809 and PA1810 and PA2060) or (PA1807 and PA1809 and PA1811 and PA2060) or (PA1807 and PA1809 and PA2058 and PA2060) or (PA1807 and PA1810 and PA2059 and PA2060) or (PA1807 and PA1811 and PA2059 and PA2060) or (PA1807 and PA2058 and PA2059 and PA2060) or (PA1808 and PA1809 and PA1810 and PA2061) or (PA1808 and PA1809 and PA1811 and PA2061) or (PA1808 and PA1809 and PA2058 and PA2061) or (PA1808 and PA1810 and PA2059 and PA2061) or (PA1808 and PA1811 and PA2059 and PA2061) or (PA1808 and PA2058 and PA2059 and PA2061) or (PA1809 and PA1810 and PA2060 and PA2061) or (PA1809 and PA1811 and PA2060 and PA2061) or (PA1809 and PA2058 and PA2060 and PA2061) or (PA1810 and PA2059 and PA2060 and PA2061) or (PA1811 and PA2059 and PA2060 and PA2061) or (PA2058 and PA2059 and PA2060 and PA2061)
   Note: PROTEIN_ASSOCIATION: (PA2058 or PA1810 or PA1811) and (PA2059 or PA1809) and (PA1808 or PA2060) and (PA2061 or PA1807)
PROTEIN_CLASS: 3.A.1.5.21|3.A.1.5.24
SOURCE: iMO1056
DGR: -6.817
DGR_ERROR: 0.717554
KEGG: null
METACYC: null
BIGG: null
IMO1056: PEPDabc
KEGG_PATHWAY: null
METACYC_PATHWAY: null
MODELSEED_PATHWAY: null
REFERENCES: null

123. Phosphonate import via ABC system (periplasm to cytoplasm, irreversible), EC 3.6.3.28, 7.3.2.2
   H2O [cytosol] + ATP [cytosol] + Phosphonate [periplasm] → ADP [cytosol] + Phosphate [cytosol] + H+ [cytosol] + Phosphonate [cytosol]
   Genes: (PA3313 and PA3314 and PA3315) or (PA3313 and PA3314 and PA3316) or (PA3313 and PA3314 and phnE) or (PA3313 and PA3315 and phnC) or (PA3313 and PA3316 and phnC) or (PA3313 and phnE and phnC) or (PA3314 and PA3315 and PA3383) or (PA3314 and PA3316 and PA3383) or (PA3314 and phnE and PA3383) or (PA3315 and PA3383 and phnC) or (PA3316 and PA3383 and phnC) or (phnE and PA3383 and phnC)
   Note: PROTEIN_ASSOCIATION: (PA3313 or PA3383) and (PA3315 or PA3316 or PhnE) and (PA3314 or PhnC)
PROTEIN_CLASS: 3.A.1.9
SOURCE: iMO1056
DGR: -6.82
DGR_ERROR: 0.72
KEGG: null
METACYC: 3.6.3.28-RXN.ce
BIGG: null
IMO1056: PPNabc
KEGG_PATHWAY: null
METACYC_PATHWAY: null
MODELSEED_PATHWAY: null
REFERENCES: null

124. Pseudomonasaeruginosa LPS G2 export via ABC system (cytoplasm to periplasm)||modified Lipid A|GlcNI-C2-C12:0-secondary-C12:0(2-OH)|GlcNI-C3-C10:0|GlcNII-C2prime-C12:0-secondary-C12:0|GlcNII-C3prime-C10:0|no AraN[p]
   H2O [cytosol] + ATP [cytosol] + Pseudomonas aeruginosa LPS core precursor 5 + KDO2-lipidA||modified Lipid A|GlcNI-C2-C12:0-secondary-C12:0(2-OH)|GlcNI-C3-C10:0|GlcNII-C2prime-C12:0-secondary-C12:0|GlcNII-C3prime-C10:0|no AraN [cytosol] → ADP [cytosol] + Phosphate [cytosol] + H+ [cytosol] + Pseudomonas aeruginosa LPS - glycoform2||modified Lipid A|GlcNI-C2-C12:0-secondary-C12:0(2-OH)|GlcNI-C3-C10:0|GlcNII-C2prime-C12:0-secondary-C12:0|GlcNII-C3prime-C10:0|no AraN [periplasm]
   Genes: msbA
   Note: PROTEIN_ASSOCIATION: MsbA
PROTEIN_CLASS: 3.6.3.-
SOURCE: Curation
DGR: null
DGR_ERROR: null
KEGG: null
METACYC: null
BIGG: null
IMO1056: null
KEGG_PATHWAY: null
METACYC_PATHWAY: null
MODELSEED_PATHWAY: null
REFERENCES: null

125. Pseudomonasaeruginosa LPS G2 export via ABC system (cytoplasm to periplasm)||modified Lipid A|GlcNI-C2-C12:0-secondary-C12:0|GlcNI-C3-C10:0|GlcNII-C2prime-C12:0-secondary-C12:0|GlcNII-C3prime-C10:0|no AraN
   H2O [cytosol] + ATP [cytosol] + Pseudomonas aeruginosa LPS core precursor 5 + KDO2-lipidA||modified Lipid A|GlcNI-C2-C12:0-secondary-C12:0|GlcNI-C3-C10:0|GlcNII-C2prime-C12:0-secondary-C12:0|GlcNII-C3prime-C10:0|no AraN [cytosol] → ADP [cytosol] + Phosphate [cytosol] + H+ [cytosol] + Pseudomonas aeruginosa LPS - glycoform2||modified Lipid A|GlcNI-C2-C12:0-secondary-C12:0|GlcNI-C3-C10:0|GlcNII-C2prime-C12:0-secondary-C12:0|GlcNII-C3prime-C10:0|no AraN [periplasm]
   Genes: msbA
   Note: PROTEIN_ASSOCIATION: MsbA
PROTEIN_CLASS: 3.6.3.-
SOURCE: Curation
DGR: null
DGR_ERROR: null
KEGG: null
METACYC: null
BIGG: null
IMO1056: null
KEGG_PATHWAY: null
METACYC_PATHWAY: null
MODELSEED_PATHWAY: null
REFERENCES: null

126. Pseudomonasaeruginosa LPS G2 export via ABC system (cytoplasm to periplasm)||modified Lipid A|GlcNI-C2-C12:0-secondary-C12:0(2-OH)|GlcNI-C3-C10:0|GlcNII-C2prime-C12:0-secondary-C12:0(2-OH)|GlcNII-C3prime-C10:0|no AraN
   H2O [cytosol] + ATP [cytosol] + Pseudomonas aeruginosa LPS core precursor 5 + KDO2-lipidA||modified Lipid A|GlcNI-C2-C12:0-secondary-C12:0(2-OH)|GlcNI-C3-C10:0|GlcNII-C2prime-C12:0-secondary-C12:0(2-OH)|GlcNII-C3prime-C10:0|no AraN [cytosol] → ADP [cytosol] + Phosphate [cytosol] + H+ [cytosol] + Pseudomonas aeruginosa LPS - glycoform2||modified Lipid A|GlcNI-C2-C12:0-secondary-C12:0(2-OH)|GlcNI-C3-C10:0|GlcNII-C2prime-C12:0-secondary-C12:0(2-OH)|GlcNII-C3prime-C10:0|no AraN [periplasm]
   Genes: msbA
   Note: PROTEIN_ASSOCIATION: MsbA
PROTEIN_CLASS: 3.6.3.-
SOURCE: Curation
DGR: null
DGR_ERROR: null
KEGG: null
METACYC: null
BIGG: null
IMO1056: null
KEGG_PATHWAY: null
METACYC_PATHWAY: null
MODELSEED_PATHWAY: null
REFERENCES: null

127. Pseudomonasaeruginosa LPS G2 export via ABC system (cytoplasm to periplasm)||modified Lipid A|GlcNI-C2-C12:0|GlcNI-C3-C10:0|GlcNII-C2prime-C12:0-secondary-C12:0|GlcNII-C3prime-C10:0|no AraN
   H2O [cytosol] + ATP [cytosol] + Pseudomonas aeruginosa LPS core precursor 5 + KDO2-lipidA||modified Lipid A|GlcNI-C2-C12:0|GlcNI-C3-C10:0|GlcNII-C2prime-C12:0-secondary-C12:0|GlcNII-C3prime-C10:0|no AraN [cytosol] → ADP [cytosol] + Phosphate [cytosol] + H+ [cytosol] + Pseudomonas aeruginosa LPS - glycoform2||modified Lipid A|GlcNI-C2-C12:0|GlcNI-C3-C10:0|GlcNII-C2prime-C12:0-secondary-C12:0|GlcNII-C3prime-C10:0|no AraN [periplasm]
   Genes: msbA
   Note: PROTEIN_ASSOCIATION: MsbA
PROTEIN_CLASS: 3.6.3.-
SOURCE: Curation
DGR: null
DGR_ERROR: null
KEGG: null
METACYC: null
BIGG: null
IMO1056: null
KEGG_PATHWAY: null
METACYC_PATHWAY: null
MODELSEED_PATHWAY: null
REFERENCES: null

128. Pseudomonasaeruginosa LPS G2 export via ABC system (cytoplasm to periplasm)||modified Lipid A|GlcNI-C2-C12:0-secondary-C12:0(2-OH)|GlcNI-C3-C10:0|GlcNII-C2prime-C12:0|GlcNII-C3prime-C10:0|no AraN
   H2O [cytosol] + ATP [cytosol] + Pseudomonas aeruginosa LPS core precursor 5 + KDO2-lipidA||modified Lipid A|GlcNI-C2-C12:0-secondary-C12:0(2-OH)|GlcNI-C3-C10:0|GlcNII-C2prime-C12:0|GlcNII-C3prime-C10:0|no AraN [cytosol] → ADP [cytosol] + Phosphate [cytosol] + H+ [cytosol] + Pseudomonas aeruginosa LPS - glycoform2||modified Lipid A|GlcNI-C2-C12:0-secondary-C12:0(2-OH)|GlcNI-C3-C10:0|GlcNII-C2prime-C12:0|GlcNII-C3prime-C10:0|no AraN [periplasm]
   Genes: msbA
   Note: PROTEIN_ASSOCIATION: MsbA
PROTEIN_CLASS: 3.6.3.-
SOURCE: Curation
DGR: null
DGR_ERROR: null
KEGG: null
METACYC: null
BIGG: null
IMO1056: null
KEGG_PATHWAY: null
METACYC_PATHWAY: null
MODELSEED_PATHWAY: null
REFERENCES: null

129. Pseudomonasaeruginosa LPS G2 export via ABC system (cytoplasm to periplasm)||modified Lipid A|GlcNI-C2-C12:0-secondary-C12:0|GlcNI-C3-C10:0|GlcNII-C2prime-C12:0-secondary-C12:0(2-OH)|GlcNII-C3prime-C10:0|no AraN[p]
   H2O [cytosol] + ATP [cytosol] + Pseudomonas aeruginosa LPS core precursor 5 + KDO2-lipidA||modified Lipid A|GlcNI-C2-C12:0-secondary-C12:0|GlcNI-C3-C10:0|GlcNII-C2prime-C12:0-secondary-C12:0(2-OH)|GlcNII-C3prime-C10:0|no AraN [cytosol] → ADP [cytosol] + Phosphate [cytosol] + H+ [cytosol] + Pseudomonas aeruginosa LPS - glycoform2||modified Lipid A|GlcNI-C2-C12:0-secondary-C12:0|GlcNI-C3-C10:0|GlcNII-C2prime-C12:0-secondary-C12:0(2-OH)|GlcNII-C3prime-C10:0|no AraN [periplasm]
   Genes: msbA
   Note: PROTEIN_ASSOCIATION: MsbA
PROTEIN_CLASS: 3.6.3.-
SOURCE: Curation
DGR: null
DGR_ERROR: null
KEGG: null
METACYC: null
BIGG: null
IMO1056: null
KEGG_PATHWAY: null
METACYC_PATHWAY: null
MODELSEED_PATHWAY: null
REFERENCES: null

130. Pseudomonasaeruginosa LPS G2 export via ABC system (cytoplasm to periplasm)||modified Lipid A|GlcNI-C2-C12:0|GlcNI-C3-C10:0|GlcNII-C2prime-C12:0|GlcNII-C3prime-C10:0|no AraN
   H2O [cytosol] + ATP [cytosol] + Pseudomonas aeruginosa LPS core precursor 5 + KDO2-lipidA||modified Lipid A|GlcNI-C2-C12:0|GlcNI-C3-C10:0|GlcNII-C2prime-C12:0|GlcNII-C3prime-C10:0|no AraN [cytosol] → ADP [cytosol] + Phosphate [cytosol] + H+ [cytosol] + Pseudomonas aeruginosa LPS - glycoform2||modified Lipid A|GlcNI-C2-C12:0|GlcNI-C3-C10:0|GlcNII-C2prime-C12:0|GlcNII-C3prime-C10:0|no AraN [periplasm]
   Genes: msbA
   Note: PROTEIN_ASSOCIATION: MsbA
PROTEIN_CLASS: 3.6.3.-
SOURCE: Curation
DGR: null
DGR_ERROR: null
KEGG: null
METACYC: null
BIGG: null
IMO1056: null
KEGG_PATHWAY: null
METACYC_PATHWAY: null
MODELSEED_PATHWAY: null
REFERENCES: null

131. Pseudomonasaeruginosa LPS G2 export via ABC system (cytoplasm to periplasm)||modified Lipid A|GlcNI-C2-C12:0|GlcNI-C3-C10:0|GlcNII-C2prime-C12:0-secondary-C12:0(2-OH)|GlcNII-C3prime-C10:0|no AraN[p]
   H2O [cytosol] + ATP [cytosol] + Pseudomonas aeruginosa LPS core precursor 5 + KDO2-lipidA||modified Lipid A|GlcNI-C2-C12:0|GlcNI-C3-C10:0|GlcNII-C2prime-C12:0-secondary-C12:0(2-OH)|GlcNII-C3prime-C10:0|no AraN [cytosol] → ADP [cytosol] + Phosphate [cytosol] + H+ [cytosol] + Pseudomonas aeruginosa LPS - glycoform2||modified Lipid A|GlcNI-C2-C12:0|GlcNI-C3-C10:0|GlcNII-C2prime-C12:0-secondary-C12:0(2-OH)|GlcNII-C3prime-C10:0|no AraN [periplasm]
   Genes: msbA
   Note: PROTEIN_ASSOCIATION: MsbA
PROTEIN_CLASS: 3.6.3.-
SOURCE: Curation
DGR: null
DGR_ERROR: null
KEGG: null
METACYC: null
BIGG: null
IMO1056: null
KEGG_PATHWAY: null
METACYC_PATHWAY: null
MODELSEED_PATHWAY: null
REFERENCES: null

132. Pseudomonasaeruginosa LPS G2 export via ABC system (cytoplasm to periplasm)||modified Lipid A|GlcNI-C2-C12:0-secondary-C12:0|GlcNI-C3-C10:0|GlcNII-C2prime-C12:0|GlcNII-C3prime-C10:0|no AraN
   H2O [cytosol] + ATP [cytosol] + Pseudomonas aeruginosa LPS core precursor 5 + KDO2-lipidA||modified Lipid A|GlcNI-C2-C12:0-secondary-C12:0|GlcNI-C3-C10:0|GlcNII-C2prime-C12:0|GlcNII-C3prime-C10:0|no AraN [cytosol] → ADP [cytosol] + Phosphate [cytosol] + H+ [cytosol] + Pseudomonas aeruginosa LPS - glycoform2||modified Lipid A|GlcNI-C2-C12:0-secondary-C12:0|GlcNI-C3-C10:0|GlcNII-C2prime-C12:0|GlcNII-C3prime-C10:0|no AraN [periplasm]
   Genes: msbA
   Note: PROTEIN_ASSOCIATION: MsbA
PROTEIN_CLASS: 3.6.3.-
SOURCE: Curation
DGR: null
DGR_ERROR: null
KEGG: null
METACYC: null
BIGG: null
IMO1056: null
KEGG_PATHWAY: null
METACYC_PATHWAY: null
MODELSEED_PATHWAY: null
REFERENCES: null

133. Pseudomonasaeruginosa LPS G1 export via ABC system (cytoplasm to periplasm)||modified Lipid A|GlcNI-C2-C12:0-secondary-C12:0|GlcNI-C3-C10:0|GlcNII-C2prime-C12:0-secondary-C12:0(2-OH)|GlcNII-C3prime-C10:0|no AraN[p]
   H2O [cytosol] + ATP [cytosol] + Pseudomonas aeruginosa LPS core precursor 6 + KDO2-lipidA||modified Lipid A|GlcNI-C2-C12:0-secondary-C12:0|GlcNI-C3-C10:0|GlcNII-C2prime-C12:0-secondary-C12:0(2-OH)|GlcNII-C3prime-C10:0|no AraN [cytosol] → ADP [cytosol] + Phosphate [cytosol] + H+ [cytosol] + Pseudomonas aeruginosa LPS - glycoform1||modified Lipid A|GlcNI-C2-C12:0-secondary-C12:0|GlcNI-C3-C10:0|GlcNII-C2prime-C12:0-secondary-C12:0(2-OH)|GlcNII-C3prime-C10:0|no AraN [periplasm]
   Genes: msbA
   Note: PROTEIN_ASSOCIATION: MsbA
PROTEIN_CLASS: 3.6.3.-
SOURCE: Curation
DGR: null
DGR_ERROR: null
KEGG: null
METACYC: null
BIGG: null
IMO1056: null
KEGG_PATHWAY: null
METACYC_PATHWAY: null
MODELSEED_PATHWAY: null
REFERENCES: null

Subsystem: ABC transporter